tRNA charging in Pseudomonas putida KT2440
Subsystem of Generated from BioCyc Pathway/Genome Database (SystemsBioinformatics/pub-data), a genome-scale metabolic model of Pseudomonas putida KT2440. It holds 20 reactions and 20 genes.

reaction | equation | compartment | EC | gene rule | PMID
ISOLEUCINE--TRNA-LIGASE-RXN | a tRNAIle + L-isoleucine + ATP → an L-isoleucyl-[tRNAIle] + AMP + diphosphate | CCO-CYTOSOL | 6.1.1.5 | PP_0603 | -
L-tyrosine:tRNATyr ligase (AMP-forming) | a tRNATyr + L-tyrosine + ATP → an L-tyrosyl-[tRNATyr] + AMP + diphosphate | CCO-CYTOSOL | 6.1.1.1 | PP_0436 | -
L-serine:tRNASer ligase (AMP-forming) | a tRNAser + L-serine + ATP → an L-seryl-[tRNAser] + AMP + diphosphate | CCO-CYTOSOL | 6.1.1.11 | PP_4000 | -
GLYCINE--TRNA-LIGASE-RXN | a tRNAGly + glycine + ATP → a glycyl-[tRNAGly] + AMP + diphosphate | CCO-CYTOSOL | 6.1.1.14 | (PP_0060) or (PP_0061) | -
ARGININE--TRNA-LIGASE-RXN | a tRNAArg + L-arginine + ATP → an L-arginyl-[tRNAArg] + AMP + diphosphate | CCO-CYTOSOL | 6.1.1.19 | PP_5089 | -
L-lysine-transfer RNA ligase | a tRNALys + L-lysine + ATP → an L-lysyl-[tRNALys] + AMP + diphosphate | CCO-CYTOSOL | 6.1.1.6 | PP_1496 | -
L-leucine:tRNALeu ligase (AMP-forming) | L-leucine + a tRNALeu + ATP → an L-leucyl-[tRNALeu] + AMP + diphosphate | CCO-CYTOSOL | 6.1.1.4 | PP_4794 | -
L-tryptophan-tRNATrp ligase (AMP-forming) | a tRNATrp + L-tryptophan + ATP → an L-tryptophanyl-[tRNATrp] + AMP + diphosphate | CCO-CYTOSOL | 6.1.1.2 | PP_1311 | -
CYSTEINE--TRNA-LIGASE-RXN | a tRNACys + L-cysteine + ATP → an L-cysteinyl-[tRNACys] + AMP + diphosphate | CCO-CYTOSOL | 6.1.1.16 | PP_2905 | -
GlnRS | a tRNAGln + L-glutamine + ATP → an L-glutaminyl-[tRNAGln] + AMP + diphosphate | CCO-CYTOSOL | 6.1.1.18 | PP_2904 | -
ASPARTATE--TRNA-LIGASE-RXN | tRNAasp + ATP + L-aspartate → an L-aspartyl-[tRNAasp] + AMP + diphosphate | CCO-CYTOSOL | 6.1.1.12 | PP_1213 | -
L-proline:tRNAPro ligase (AMP-forming) | a tRNAPro + L-proline + ATP → an L-prolyl-[tRNAPro] + AMP + diphosphate | CCO-CYTOSOL | 6.1.1.15 | PP_1205 | -
RXN-16165 | initiator tRNAMet + L-methionine + ATP → an L-methionyl-[initiator tRNAMet] + AMP + diphosphate | CCO-CYTOSOL | 6.1.1.10 | PP_1097 | -
L-methionine:tRNAMet ligase (AMP-forming) | elongator tRNAMet + L-methionine + ATP → an L-methionyl-[elongator tRNAMet] + AMP + diphosphate | CCO-CYTOSOL | 6.1.1.10 | PP_1097 | -
ASPARAGINE--TRNA-LIGASE-RXN | L-asparagine + tRNAAsn + ATP → an L-asparaginyl-[tRNAAsn] + AMP + diphosphate | CCO-CYTOSOL | 6.1.1.22 | - | -
L-valine:tRNAVal ligase (AMP-forming) | a tRNAVal + L-valine + ATP → an L-valyl-[tRNAVal] + AMP + diphosphate | CCO-CYTOSOL | 6.1.1.9 | PP_0977 | -
L-phenylalanine:tRNAPhe ligase (AMP-forming) | a tRNAPhe + L-phenylalanine + ATP → an L-phenylalanyl-[tRNAPhe] + AMP + diphosphate | CCO-CYTOSOL | 6.1.1.20 | (PP_2469) or (PP_2470) | -
L-threonine:tRNAThr ligase (AMP-forming) | a tRNAThr + L-threonine + ATP → an L-threonyl-[tRNAThr] + AMP + diphosphate | CCO-CYTOSOL | 6.1.1.3 | PP_2465 | -
HISTIDINE--TRNA-LIGASE-RXN | a tRNAHis + L-histidine + ATP → an L-histidyl-[tRNAHis] + AMP + diphosphate | CCO-CYTOSOL | 6.1.1.21 | PP_0854 | -
ALANINE--TRNA-LIGASE-RXN | a tRNAAla + L-alanine + ATP → an L-alanyl-[tRNAAla] + AMP + diphosphate | CCO-CYTOSOL | 6.1.1.7 | PP_4474 | -

Genes: PP_0603, PP_0436, PP_4000, PP_0060, PP_0061, PP_5089, PP_1496, PP_4794, PP_1311, PP_2905, PP_2904, PP_1213, PP_1205, PP_1097, PP_0977, PP_2469, PP_2470, PP_2465, PP_0854, PP_4474